ceramide and sphingolipid recycling and degradation (yeast) in an organism or community that the file does not name
Subsystem of bin1 (pavan-kumar-s/community_modelling), a genome-scale metabolic model of an organism or community that the file does not name. It holds 56 reactions and 26 genes.

reaction | equation | compartment | EC | gene rule | PMID
2,5-dioxopentanoate:NADP+ 5-oxidoreductase | H2O + NADP + 2,5-Dioxopentanoate <=> 2 H+ + 2-Oxoglutarate + NADPH | cytosol | 1.2.1.3, 1.1.1.70 | NODE_1_898772_900193 or NODE_1_812523_814019 or NODE_1_1200312_1198969 or NODE_11_68682_67147 or NODE_18_38505_39989 or NODE_18_48292_49734 or NODE_2_64487_62970 or NODE_2_403450_401999 or NODE_2_480556_482028 or NODE_3_359885_358416 or NODE_3_53840_52395 or NODE_3_333738_335219 or NODE_5_69304_67850 or NODE_5_43685_45118 or NODE_7_271530_272981 | -
Acetaldehyde:NAD+ oxidoreductase | H2O + NAD + Acetaldehyde => 2 H+ + NADH + Acetate | cytosol | 1.2.1.5 | NODE_1_898760_900190 or NODE_1_812523_814019 or NODE_1_1200318_1198972 or NODE_1_904058_902646 or NODE_11_68682_67147 or NODE_18_38505_39989 or NODE_18_48292_49737 or NODE_2_64487_62970 or NODE_2_403450_401999 or NODE_2_480556_482028 or NODE_3_359894_358437 or NODE_3_53876_52401 or NODE_3_333738_335219 or NODE_5_69304_67850 or NODE_5_43760_45118 | -
3-aminopropanal:NAD+ oxidoreductase | 2 H+ + NADH + beta-Alanine <=> H2O + NAD + 3-Aminopropanal | cytosol | 1.2.1.5 | NODE_1_898760_900190 or NODE_1_812523_814019 or NODE_1_1200318_1198972 or NODE_1_904058_902646 or NODE_11_68682_67147 or NODE_18_38505_39989 or NODE_18_48292_49737 or NODE_2_64487_62970 or NODE_2_403450_401999 or NODE_2_480556_482028 or NODE_3_359894_358437 or NODE_3_53876_52401 or NODE_3_333738_335219 or NODE_5_69304_67850 or NODE_5_43760_45118 | -
Butanoate:CoA ligase (AMP-forming) | ATP + CoA + Butyrate => PPi + H+ + AMP + Butyryl-CoA | cytosol | 6.2.1.3 | NODE_1_484050_485732 or NODE_22_71710_70094 | -
Palmitate:CoA ligase (AMP-forming) | ATP + CoA + Palmitate => PPi + H+ + AMP + Palmitoyl-CoA | cytosol | 6.2.1.3 | NODE_1_484050_485732 | -
D-Glyceraldehyde:NAD+ oxidoreductase | H2O + NAD + D-Glyceraldehyde => 2 H+ + NADH + Glycerate | cytosol | 1.2.1.3, 1.1.1.70 | NODE_1_898772_900193 or NODE_1_812523_814019 or NODE_11_68682_67147 or NODE_18_38505_39989 or NODE_18_48292_49734 or NODE_2_64487_62970 or NODE_2_403450_401999 or NODE_2_480556_482028 or NODE_3_359885_358416 or NODE_3_53876_52401 or NODE_3_333738_335219 or NODE_5_69304_67850 | -
4-Aminobutyraldehyde:NAD+ oxidoreductase | H2O + NADP + 4-Aminobutanal => 2 H+ + NADPH + GABA | cytosol | 1.2.1.3, 1.1.1.70 | NODE_1_898772_900193 or NODE_1_812523_814019 or NODE_11_68682_67147 or NODE_18_38505_39989 or NODE_18_48292_49734 or NODE_2_64487_62970 or NODE_2_403450_401999 or NODE_2_480556_482028 or NODE_3_359885_358416 or NODE_3_53876_52401 or NODE_3_333738_335219 or NODE_5_69304_67850 | -
4-aminobutanal:NAD+ 1-oxidoreductase | H2O + NAD + 4-Aminobutanal => 2 H+ + NADH + GABA | cytosol | 1.2.1.19, 1.5.1.35 | NODE_1_898772_900193 or NODE_1_812523_814019 or NODE_11_68682_67147 or NODE_18_38505_39989 or NODE_18_48292_49734 or NODE_2_64487_62970 or NODE_2_403450_401999 or NODE_2_480556_482028 or NODE_3_359885_358416 or NODE_3_53876_52401 or NODE_3_333738_335219 or NODE_5_69304_67850 | -
Indole-3-acetaldehyde:NAD+ oxidoreductase | H2O + NAD + Indoleacetaldehyde <=> 2 H+ + NADH + Indoleacetate | cytosol | 1.2.1.3, 1.1.1.70 | NODE_1_898772_900193 or NODE_1_812523_814019 or NODE_11_68682_67147 or NODE_18_38505_39989 or NODE_18_48292_49734 or NODE_2_64487_62970 or NODE_2_403450_401999 or NODE_2_480556_482028 or NODE_3_359885_358416 or NODE_3_53876_52401 or NODE_3_333738_335219 or NODE_5_69304_67850 | -
2-Propyn-1-al:NAD+ oxidoreductase | H2O + NAD + 2-Propyn-1-al <=> 2 H+ + NADH + Propynoate | cytosol | 1.2.1.3, 1.1.1.70 | NODE_1_898772_900193 or NODE_1_812523_814019 or NODE_11_68682_67147 or NODE_18_38505_39989 or NODE_18_48292_49734 or NODE_2_64487_62970 or NODE_2_403450_401999 or NODE_2_480556_482028 or NODE_3_359885_358416 or NODE_3_53876_52401 or NODE_3_333738_335219 or NODE_5_69304_67850 | -
D-Glucuronolactone:NAD+ oxidoreductase | 2 H2O + NAD + Glucurone => 3 H+ + NADH + D-Glucarate | cytosol | 1.2.1.3, 1.1.1.70 | NODE_1_898772_900193 or NODE_1_812523_814019 or NODE_11_68682_67147 or NODE_18_38505_39989 or NODE_18_48292_49734 or NODE_2_64487_62970 or NODE_2_403450_401999 or NODE_2_480556_482028 or NODE_3_359885_358416 or NODE_3_53876_52401 or NODE_3_333738_335219 or NODE_5_69304_67850 | -
4-Trimethylammoniobutanal:NAD+ 1-oxidoreductase | H2O + NAD + 4-Trimethylammoniobutanal <=> 2 H+ + NADH + gamma-butyrobetaine | cytosol | 1.2.1.3, 1.1.1.70 | NODE_1_898772_900193 or NODE_1_812523_814019 or NODE_1_1200318_1198972 or NODE_11_68682_67147 or NODE_18_38505_39989 or NODE_18_48292_49734 or NODE_2_64487_62970 or NODE_2_403450_401999 or NODE_2_480556_482028 or NODE_3_359885_358416 or NODE_3_53840_52395 or NODE_3_333738_335219 or NODE_5_69304_67850 or NODE_5_43760_45118 | -
3,4-Dihydroxyphenylacetaldehyde:NAD+ oxidoreductase | H2O + NAD + Protocatechuatealdehyde <=> 2 H+ + NADH + Homoprotocatechuate | cytosol | 1.2.1.5 | NODE_1_898769_900193 or NODE_1_812523_814019 or NODE_1_904058_902646 or NODE_1_1200318_1198972 or NODE_11_68682_67147 or NODE_18_38505_39989 or NODE_18_48292_49737 or NODE_2_64487_62970 or NODE_2_403450_401999 or NODE_2_480556_482028 or NODE_3_359912_358443 or NODE_3_53876_52401 or NODE_3_333738_335219 or NODE_5_69304_67850 or NODE_5_43760_45118 | -
(S)-Methylmalonate semialdehyde:NAD+ oxidoreductase | H2O + NAD + 3-Oxo-2-methylpropanoate <=> 2 H+ + NADH + Methylmalonate | cytosol | 1.2.1.3, 1.1.1.70 | NODE_1_898772_900193 or NODE_1_812523_814019 or NODE_11_68682_67147 or NODE_18_38505_39989 or NODE_18_48292_49734 or NODE_2_64487_62970 or NODE_2_403450_401999 or NODE_2_480556_482028 or NODE_3_359885_358416 or NODE_3_53876_52401 or NODE_3_333738_335219 or NODE_5_69304_67850 | -
Imidazole acetaldehyde:NAD+ oxidoreductase | H2O + NAD + Imidazole acetaldehyde <=> 2 H+ + NADH + 4-Imidazoleacetate | cytosol | 1.2.1.3, 1.1.1.70 | NODE_1_898772_900193 or NODE_1_812523_814019 or NODE_11_68682_67147 or NODE_18_38505_39989 or NODE_18_48292_49734 or NODE_2_64487_62970 or NODE_2_403450_401999 or NODE_2_480556_482028 or NODE_3_359885_358416 or NODE_3_53876_52401 or NODE_3_333738_335219 or NODE_5_69304_67850 | -
3alpha,7alpha-Dihydroxy-5beta-cholestan-26-al:NAD+ oxidoreductase | H2O + NAD + 3alpha,7alpha-Dihydroxy-5beta-cholestan-26-al <=> 2 H+ + NADH + 3alpha,7alpha-Dihydroxy-5beta-cholestanate | cytosol | 1.2.1.3, 1.1.1.70 | NODE_1_898772_900193 or NODE_1_812523_814019 or NODE_11_68682_67147 or NODE_18_38505_39989 or NODE_18_48292_49734 or NODE_2_64487_62970 or NODE_2_403450_401999 or NODE_2_480556_482028 or NODE_3_359885_358416 or NODE_3_53876_52401 or NODE_3_333738_335219 or NODE_5_69304_67850 | -
3,4-Dihydroxymandelaldehyde:NAD+ oxidoreductase | H2O + NAD + 3,4-Dihydroxymandelaldehyde <=> 2 H+ + NADH + Dihydroxymandelic acid | cytosol | 1.2.1.5 | NODE_1_898760_900190 or NODE_1_812523_814019 or NODE_1_1200318_1198972 or NODE_1_904058_902646 or NODE_11_68682_67147 or NODE_18_38505_39989 or NODE_18_48292_49737 or NODE_2_64487_62970 or NODE_2_403450_401999 or NODE_2_480556_482028 or NODE_3_359894_358437 or NODE_3_53876_52401 or NODE_3_333738_335219 or NODE_5_69304_67850 or NODE_5_43760_45118 | -
3-Methoxy-4-hydroxyphenylglycolaldehyde:NAD+ oxidoreductase | H2O + NAD + 3-Methoxy-4-hydroxyphenylglycolaldehyde <=> 2 H+ + NADH + Vanillylmandelic acid | cytosol | 1.2.1.5 | NODE_1_898760_900190 or NODE_1_812523_814019 or NODE_1_1200318_1198972 or NODE_1_904058_902646 or NODE_11_68682_67147 or NODE_18_38505_39989 or NODE_18_48292_49737 or NODE_2_64487_62970 or NODE_2_403450_401999 or NODE_2_480556_482028 or NODE_3_359894_358437 or NODE_3_53876_52401 or NODE_3_333738_335219 or NODE_5_69304_67850 or NODE_5_43760_45118 | -
5-Hydroxyindoleacetaldehyde:NAD+ oxidoreductase | H2O + NAD + 5-Hydroxyindoleacetaldehyde <=> 2 H+ + NADH + 5-Hydroxyindoleacetate | cytosol | 1.2.1.3, 1.1.1.70 | NODE_1_898772_900193 or NODE_1_812523_814019 or NODE_11_68682_67147 or NODE_18_38505_39989 or NODE_18_48292_49734 or NODE_2_64487_62970 or NODE_2_403450_401999 or NODE_2_480556_482028 or NODE_3_359885_358416 or NODE_3_53876_52401 or NODE_3_333738_335219 or NODE_5_69304_67850 | -
N4-Acetylaminobutanal:NAD+ oxidoreductase | H2O + NAD + N4-Acetylaminobutanal <=> 2 H+ + NADH + 4-Acetamidobutanoate | cytosol | 1.2.1.3, 1.1.1.70 | NODE_1_898772_900193 or NODE_1_812523_814019 or NODE_11_68682_67147 or NODE_18_38505_39989 or NODE_18_48292_49734 or NODE_2_64487_62970 or NODE_2_403450_401999 or NODE_2_480556_482028 or NODE_3_359885_358416 or NODE_3_53876_52401 or NODE_3_333738_335219 or NODE_5_69304_67850 | -
Chloroacetaldehyde:NAD+ oxidoreductase | H2O + NAD + 2-Chloroethanal <=> 2 H+ + NADH + Chloroacetic acid | cytosol | 1.2.1.3, 1.1.1.70 | NODE_1_898772_900193 or NODE_1_812523_814019 or NODE_11_68682_67147 or NODE_18_38505_39989 or NODE_18_48292_49734 or NODE_2_64487_62970 or NODE_2_403450_401999 or NODE_2_480556_482028 or NODE_3_359885_358416 or NODE_3_53876_52401 or NODE_3_333738_335219 or NODE_5_69304_67850 | -
Aldehyde:NAD+ oxidoreductase | H2O + NAD + Perillaldehyde <=> 2 H+ + NADH + Perillic acid | cytosol | 1.2.1.3, 1.1.1.70 | NODE_1_898772_900193 or NODE_1_812523_814019 or NODE_11_68682_67147 or NODE_18_38505_39989 or NODE_18_48292_49734 or NODE_2_64487_62970 or NODE_2_403450_401999 or NODE_2_480556_482028 or NODE_3_359885_358416 or NODE_3_53876_52401 or NODE_3_333738_335219 or NODE_5_69304_67850 | -
FACOAL140(ISO) | ATP + CoA + fa1 => PPi + AMP + fa1coa | cytosol | 6.2.1.3 | NODE_1_484050_485732 | -
FACOAL150(anteiso) | ATP + CoA + fa4 => PPi + AMP + fa4coa | cytosol | 6.2.1.3 | NODE_1_484050_485732 | -
FACOAL150(ISO) | ATP + CoA + fa3 => PPi + AMP + fa3coa | cytosol | 6.2.1.3 | NODE_1_484050_485732 | -
FACOAL160(ISO) | ATP + CoA + fa6 => PPi + AMP + fa6coa | cytosol | 6.2.1.3 | NODE_1_484050_485732 | -
FACOAL170(anteiso) | ATP + CoA + fa12 => PPi + AMP + fa12coa | cytosol | 6.2.1.3 | NODE_1_484050_485732 | -
FACOAL170(ISO) | ATP + CoA + fa11 => PPi + AMP + fa11coa | cytosol | 6.2.1.3 | NODE_1_484050_485732 | -
acyl-coenzyme A ligase | ATP + CoA + Myristic acid => PPi + H+ + AMP + Myristoyl-CoA | cytosol | 6.2.1.3 | NODE_1_484050_485732 | -
fatty-acid-CoA ligase (decanoate transport via vectoral Co-A coupling) | ATP [cytosol] + CoA [cytosol] + H+ [extracellular space] + Decanoate [extracellular space] => PPi [cytosol] + 2 H+ [cytosol] + AMP [cytosol] + Decanoyl-CoA [cytosol] | several | 6.2.1.3 | NODE_1_484050_485732 | -
fatty-acid-CoA ligase (dodecanoate transport via vectoral Co-A coupling) | ATP [cytosol] + CoA [cytosol] + H+ [extracellular space] + ddca [extracellular space] => PPi [cytosol] + 2 H+ [cytosol] + AMP [cytosol] + Lauroyl-CoA [cytosol] | several | 6.2.1.3 | NODE_1_484050_485732 | -
fatty-acid-CoA ligase (tetradecanoate transport via vectoral Co-A coupling) | ATP [cytosol] + CoA [cytosol] + H+ [extracellular space] + Myristic acid [extracellular space] => PPi [cytosol] + 2 H+ [cytosol] + AMP [cytosol] + Myristoyl-CoA [cytosol] | several | 6.2.1.3 | NODE_1_484050_485732 | -
fatty-acid-CoA ligase (tetradecenoate transport via vectoral Co-A coupling) | ATP [cytosol] + CoA [cytosol] + H+ [extracellular space] + tetradecenoate [extracellular space] => PPi [cytosol] + H+ [cytosol] + AMP [cytosol] + Tetradecenoyl-CoA [cytosol] | several | 6.2.1.3 | NODE_1_484050_485732 | -
fatty-acid-CoA ligase (hexadecanoate transport via vectoral Co-A coupling) | ATP [cytosol] + CoA [cytosol] + H+ [extracellular space] + Palmitate [extracellular space] => PPi [cytosol] + 2 H+ [cytosol] + AMP [cytosol] + Palmitoyl-CoA [cytosol] | several | 6.2.1.3 | NODE_1_484050_485732 | -
fatty-acid-CoA ligase (hexadecenoate transport via vectoral Co-A coupling) | ATP [cytosol] + CoA [cytosol] + H+ [extracellular space] + hexadecenoate [extracellular space] => PPi [cytosol] + H+ [cytosol] + AMP [cytosol] + Hexadecenoyl-CoA [cytosol] | several | 6.2.1.3 | NODE_1_484050_485732 | -
fatty-acid-CoA ligase (octadecanoate transport via vectoral Co-A coupling) | ATP [cytosol] + CoA [cytosol] + H+ [extracellular space] + ocdca [extracellular space] => PPi [cytosol] + 2 H+ [cytosol] + AMP [cytosol] + strcoa [cytosol] | several | 6.2.1.3 | NODE_1_484050_485732 | -
fatty-acid-CoA ligase (octadecenoate transport via vectoral Co-A coupling) | ATP [cytosol] + CoA [cytosol] + H+ [extracellular space] + octadecenoate [extracellular space] => PPi [cytosol] + H+ [cytosol] + AMP [cytosol] + Octadecenoyl-CoA [cytosol] | several | 6.2.1.3 | NODE_1_484050_485732 | -
fatty-acid-CoA ligase (hexanoate transport via vectoral Co-A coupling) | ATP [cytosol] + CoA [cytosol] + H+ [extracellular space] + Hexanoate [extracellular space] => PPi [cytosol] + 2 H+ [cytosol] + AMP [cytosol] + Hexanoyl-CoA [cytosol] | several | 6.2.1.3 | NODE_1_484050_485732 | -
fatty-acid-CoA ligase (octanoate transport via vectoral Co-A coupling) | ATP [cytosol] + CoA [cytosol] + H+ [extracellular space] + octanoate [extracellular space] => PPi [cytosol] + 2 H+ [cytosol] + AMP [cytosol] + Octanoyl-CoA [cytosol] | several | 6.2.1.3 | NODE_1_484050_485732 | -
fatty-acid--CoA ligase (octadecynoate) | ATP + CoA + octadecynoate => PPi + AMP + Octadecynoyl-CoA | cytosol | 6.2.1.3 | NODE_1_484050_485732 | -
acyl-coenzyme A ligase | ATP + CoA + ocdca => PPi + H+ + AMP + strcoa | cytosol | 6.2.1.3 | NODE_1_484050_485732 | -
acyl-coenzyme A ligase | ATP + CoA + ddca => PPi + H+ + AMP + Lauroyl-CoA | cytosol | 6.2.1.3 | NODE_1_484050_485732 | -
fatty-acid--CoA ligase (decanoate), peroxisomal | ATP + CoA + Decanoate => PPi + H+ + AMP + Decanoyl-CoA | cytosol | 6.2.1.3 | NODE_1_484050_485732 | -
1-octanal dehydrogenase (NAD+) | H2O + NAD + octanal <=> 2 H+ + NADH + octanoate | cytosol | 1.2.1.3, 1.1.1.70 | NODE_1_898772_900193 or NODE_1_812523_814019 or NODE_11_68682_67147 or NODE_18_38505_39989 or NODE_18_48292_49734 or NODE_2_64487_62970 or NODE_2_403450_401999 or NODE_2_480556_482028 or NODE_3_359885_358416 or NODE_3_53876_52401 or NODE_3_333738_335219 or NODE_5_69304_67850 | -
octanoyl-CoA ligase | ATP + CoA + octanoate => PPi + H+ + AMP + Octanoyl-CoA | cytosol | 6.2.1.3 | NODE_1_484050_485732 | -
fatty aldehyde dehydrogenase | H2O + NAD + 1-Octanal <=> 2 H+ + NADH + octanoate | cytosol | 1.2.1.3, 1.1.1.70 | NODE_1_898772_900193 or NODE_1_812523_814019 or NODE_11_68682_67147 or NODE_18_38505_39989 or NODE_18_48292_49734 or NODE_2_64487_62970 or NODE_2_403450_401999 or NODE_2_480556_482028 or NODE_3_359885_358416 or NODE_3_53876_52401 or NODE_3_333738_335219 or NODE_5_69304_67850 | -
fatty-acid--CoA ligase (Iso-C16:1) | ATP + CoA + Fatty acid (Iso-C16:1) <=> PPi + H+ + AMP + Iso-C16:1 CoA | cytosol | 6.2.1.3 | NODE_1_484050_485732 | -
fatty-acid--CoA ligase (anteiso-C17:1) | ATP + CoA + Fatty acid (Anteiso-C17:1) <=> PPi + H+ + AMP + Anteiso-C17:1 CoA | cytosol | 6.2.1.3 | NODE_1_484050_485732 | -
fatty-acid--CoA ligase (Iso-C17:1) | ATP + CoA + Fatty acid (Iso-C17:1) <=> PPi + H+ + AMP + Iso-C17:1 CoA | cytosol | 6.2.1.3 | NODE_1_484050_485732 | -
fatty-acid--CoA ligase (Iso-C14:0) | ATP + CoA + fa1 => PPi + AMP + Iso-C14:0 CoA | cytosol | 6.2.1.3 | NODE_1_484050_485732 | -
fatty-acid--CoA ligase (anteiso-C15:0) | ATP + CoA + fa4 => PPi + AMP + Anteiso-C15:0 CoA | cytosol | 6.2.1.3 | NODE_1_484050_485732 | -
fatty-acid--CoA ligase (Iso-C15:0) | ATP + CoA + fa3 => PPi + AMP + Iso-C15:0 CoA | cytosol | 6.2.1.3 | NODE_1_484050_485732 | -
fatty-acid--CoA ligase (Iso-C16:0) | ATP + CoA + fa6 => PPi + AMP + Iso-C16:0 CoA | cytosol | 6.2.1.3 | NODE_1_484050_485732 | -
fatty-acid--CoA ligase (Iso-C17:0) | ATP + CoA + fa11 => PPi + AMP + Iso-C17:0 CoA | cytosol | 6.2.1.3 | NODE_1_484050_485732 | -
acyl coa transferase (c18:1(c9)) | ATP + CoA + Oleate => PPi + H+ + AMP + cis-octadec-9-enoyl-coa | cytosol | 6.2.1.3 | NODE_1_484050_485732 | -
3-Butyn-1-al:NAD+ oxidoreductase | H2O + NAD + 3-Butyn-1-al <=> 2 H+ + NADH + 3-Butynoate | cytosol | 1.2.1.3, 1.1.1.70 | NODE_1_898772_900193 or NODE_1_812523_814019 or NODE_11_68682_67147 or NODE_18_38505_39989 or NODE_18_48292_49734 or NODE_2_64487_62970 or NODE_2_403450_401999 or NODE_2_480556_482028 or NODE_3_359885_358416 or NODE_3_53876_52401 or NODE_3_333738_335219 or NODE_5_69304_67850 | -